Path2Models BMID000000141813: Vitamin B6 metabolism
Organism: Lysinibacillus sphaericus (strain C3-41)
16 reactions and 10 genes.
The model assigns no subsystems; reactions are grouped by the KEGG pathway of their KEGG reaction, so a group may be only a fragment of its pathway. Arrows are two-way because the pipeline did not curate directions.

- H(+) + pyridoxamine 5'-phosphate(1-) + ADP ⇌ ATP + pyridoxaminium(1+) in the intracellular. ATP:pyridoxal 5'-phosphotransferase (EC 2.7.1.35), encoded by Bsph_0510 or Bsph_0937 or MetaCyc_GJEL_540_MONOMER. KEGG R02493.
- H2O + pyridoxamine 5'-phosphate(1-) ⇌ pyridoxaminium(1+) + phosphate in the intracellular. pyridoxamine-5'-phosphate phosphohydrolase (EC 3.1.3.74), encoded by Bsph_0510 or Bsph_0937. KEGG R02494.
- H(+) + pyridoxine 5'-phosphate(2-) + ADP ⇌ ATP + pyridoxine in the intracellular. ATP:pyridoxine 5'-phosphotransferase (EC 2.7.1.-, 2.7.1.35), encoded by Bsph_0510 or Bsph_0937. KEGG R01909.
- H2O + pyridoxine 5'-phosphate(2-) ⇌ pyridoxine + phosphate in the intracellular. pyridoxine-5'-phosphate phosphohydrolase (EC 3.1.3.74), encoded by Bsph_0510 or Bsph_0937. KEGG R01911.
- 2 H(+) + (2S)-2-amino-3-oxo-4-(phosphonatooxy)butanoate ⇌ 3-ammonio-2-oxopropyl phosphate(1-) + CO(2) in the intracellular. R07406 (EC 1.1.1.262), no gene assigned. KEGG R07406.
- H(+) + 2 H2O + pyridoxine 5'-phosphate(2-) + phosphate ⇌ 3-ammonio-2-oxopropyl phosphate(1-) + 1-deoxy-D-xylulose 5-phosphate(2-) in the intracellular. pyridoxine 5'-phosphate synthase (EC 2.6.99.2), no gene assigned. KEGG R05838.
- H2O + pyridoxamine 5'-phosphate(1-) + dioxygen ⇌ NH4(+) + pyridoxal 5'-phosphate + hydrogen peroxide in the intracellular. Pyridoxamine-5'-phosphate:oxygen oxidoreductase (deaminating) (EC 1.4.3.5), no gene assigned. KEGG R00277.
- H(+) + pyridoxal 5'-phosphate + 3 H2O + L-glutamate + phosphate ⇌ D-ribulose 5-phosphate(2-) + L-glutamine zwitterion + D-glyceraldehyde 3-phosphate in the intracellular. Pyridoxal 5-phosphate synthase (EC 4.3.3.6), encoded by Bsph_0022 or Bsph_0021. KEGG R07456.
- H(+) + pyridoxal 5'-phosphate + ADP ⇌ ATP + pyridoxal in the intracellular. ATP:pyridoxal 5'-phosphotransferase (EC 2.7.1.35), encoded by Bsph_0510 or Bsph_0937 or MetaCyc_GJEL_540_MONOMER. KEGG R00174.
- pyridoxal + phosphate ⇌ pyridoxal 5'-phosphate + H2O in the intracellular. pyridoxal-5'-phosphate phosphohydrolase (EC 3.1.3.74), encoded by Bsph_0510 or Bsph_0937. KEGG R00173.
- dioxygen + pyridoxine 5'-phosphate(2-) ⇌ pyridoxal 5'-phosphate + hydrogen peroxide in the intracellular. Pyridoxine 5-phosphate:oxygen oxidoreductase (EC 1.4.3.5), no gene assigned. KEGG R00278.
- H2O + 4-(phosphonooxy)-L-threonine ⇌ 4-hydroxy-L-threonine + phosphate in the intracellular. O-Phospho-4-hydroxy-L-threonine phospho-lyase (adding water) (EC 4.2.3.1), encoded by Bsph_4349. KEGG R05086.
- 2-oxoglutarate + 4-(phosphonooxy)-L-threonine ⇌ (R)-3-hydroxy-2-oxo-4-(phosphonatoooxy)butanoate + L-glutamate in the intracellular. O-Phospho-4-hydroxy-L-threonine:2-oxoglutarate aminotransferase (EC 2.6.1.52), encoded by Bsph_3670 or MetaCyc_GJEL_3651_MONOMER. KEGG R05085.
- H(+) + NADH(2-) + (R)-3-hydroxy-2-oxo-4-(phosphonatoooxy)butanoate ⇌ 4-O-phosphonato-D-erythronate(3-) + NAD(+) in the intracellular. 4-phospho-D-erythronate:NAD+ 2-oxidoreductase (EC 1.1.1.290), encoded by MetaCyc_GJEL_416_MONOMER. KEGG R04210.
- H2O + D-erythrose 4-phosphate(2-) + NAD(+) ⇌ 2 H(+) + NADH(2-) + 4-O-phosphonato-D-erythronate(3-) in the intracellular. D-erythrose 4-phosphate:NAD+ oxidoreductase (EC 1.2.1.72), encoded by MetaCyc_GJEL_494_MONOMER. KEGG R01825.
- 2 H(+) + NADH(2-) + (2S)-2-amino-3-oxo-4-(phosphonatooxy)butanoate ⇌ 4-(phosphonooxy)-L-threonine + NAD(+) in the intracellular. NAD-dependent threonine 4-phosphate dehydrogenase (EC 1.1.1.262), no gene assigned. KEGG R05681.

Genes: Bsph_0022, Bsph_0021, Bsph_0510, Bsph_0937, MetaCyc_GJEL_540_MONOMER, Bsph_4349, Bsph_3670, MetaCyc_GJEL_3651_MONOMER, MetaCyc_GJEL_416_MONOMER, MetaCyc_GJEL_494_MONOMER